Lactobacillus plantarum strain FlyG2.1.8 (Tjmoutinho/Lactobacillus): Glutathione metabolism
Organism: Lactiplantibacillus plantarum
5 reactions and 5 genes.
The model file names no subsystems; reactions are grouped by the subsystem or pathway that their identifiers have in BiGG, VMH, KEGG or MetaCyc, so a group may be only a fragment of its pathway.

reaction | equation | compartment | EC | gene rule | PMID
L-cysteinylglycine dipeptidase | H2O + Cys-Gly <=> Glycine + L-Cysteine | cytosol | 3.4.11.1, 3.4.11.2, 3.4.11.23 | 1590_._603_._peg_._1337 or 1590_._603_._peg_._434 | -
gamma-L-Glutamyl-L-cysteine:glycine ligase (ADP-forming) | ATP + Glycine + gamma-Glutamylcysteine => ADP + Phosphate + GSH + H+ | cytosol | 6.3.2.3 | 1590_._603_._peg_._2764 | -
Glutathione:hydrogen-peroxide oxidoreductase | H2O2 + 2 GSH => 2 H2O + Oxidized glutathione | cytosol | 1.11.1.9 | 1590_._603_._peg_._1363 or 1590_._603_._peg_._1363 | -
Thiosulfate:thiol sulfurtransferase | 2 GSH + H2S2O3 <=> H+ + Sulfite + Oxidized glutathione + H2S | cytosol | 2.8.1.3 | 1590_._603_._peg_._975 | -
L-Glutamate:L-cysteine gamma-ligase (ADP-forming) | ATP + L-Glutamate + L-Cysteine => ADP + Phosphate + H+ + gamma-Glutamylcysteine | cytosol | 6.3.2.2 | 1590_._603_._peg_._2764 | -